One subsystem of blankName (saracardoso/Metabolic_Models), a genome-scale metabolic model of Homo sapiens: 118 reactions and 159 genes.

1. MAR03965, EC 3.6.1.23
   dUDP + H2O -> dUMP + H+ + Pi  (cytosol)
   Genes: DUT

2. MAR03968, EC 2.7.4.9
   ADP + dUDP <-> ATP + dUMP  (cytosol)
   Genes: DTYMK

3. MAR03966, EC 3.6.1.19
   ATP + H2O -> AMP + H+ + PPi  (mitochondria)
   Genes: ITPA

4. MAR03967, EC 2.7.4.14
   CDP + GDP <-> CMP + GTP  (cytosol)
   Genes: CMPK1

5. MAR03999, EC 3.6.1.5
   ADP + H2O -> AMP + H+ + Pi  (extracellular)
   Genes: ENTPD1 or ENTPD3 or ENTPD8
   Evidence: PMID 11278936 Closed in the default model.

6. MAR04024, EC 2.7.4.14, 2.7.4.25
   ADP + CDP <-> ATP + CMP  (cytosol)
   Genes: CMPK1
   Evidence: PMID 10462544, 11912132, 132087, 7581800, 8867780

7. MAR04026, EC 2.7.4.14
   ADP + CDP <-> ATP + CMP  (mitochondria)
   Genes: CMPK2
   Evidence: PMID 10462544, 11912132, 132087, 7581800, 8867780

8. MAR04054, EC 2.7.1.21
   ATP + thymidine -> ADP + dTMP + H+  (cytosol)
   Genes: TK1
   Evidence: PMID 1063125, 14519855, 3457791 Closed in the default model.

9. MAR04061, EC 3.6.1.39, 3.6.1.5
   H2O + UTP -> H+ + Pi + UDP  (extracellular)
   Genes: ENTPD1 or ENTPD3 or ENTPD8
   Evidence: PMID 15652174, 16752921, 17095758

10. MAR04083
   adenosine + ATP -> ADP + AMP + H+  (mitochondria)
   Genes: ADK or DCK

11. MAR04136, EC 3.6.5.1, 3.6.5.2, 3.6.5.3, 3.6.5.4, 3.6.5.5, 3.6.5.6
   GTP + H2O -> GDP + H+ + Pi  (extracellular)
   Genes: ENTPD2 or DNM2 or DNM1L or EEF1A2 or DNM1 or ENTPD1 or EFL1 or EEF1A1 or GFM2 or EEF2 or ENTPD3 or GFM1 or CANT1 or TUFM or ENTPD5 or ENTPD8 or ENTPD4 or ENTPD6 or DNM3
   Evidence: PMID 15652174, 16752921, 17095758

12. MAR04180, EC 2.7.1.48
   ATP + cytidine -> ADP + CMP + H+  (cytosol)
   Genes: UCK1 or UCK2 or UCKL1
   Evidence: PMID 132087, 64250

13. MAR04185, EC 2.7.7.4
   ATP + H+ + sulfate -> adenylyl sulfate + PPi  (cytosol)
   Genes: PAPSS1 or PAPSS2
   Evidence: PMID 10679223 Closed in the default model.

14. MAR04186, EC 2.7.1.25
   adenylyl sulfate + ATP -> ADP + H+ + PAPS  (cytosol)
   Genes: PAPSS1 or PAPSS2
   Evidence: PMID 10679223, 11931637 Closed in the default model.

15. MAR04342, EC 3.6.1.5, 3.6.1.6
   H2O + IDP -> H+ + IMP + Pi  (extracellular)
   Genes: ENTPD2 or ENTPD1 or ENTPD3 or CANT1 or ENTPD5 or ENTPD8 or ENTPD4 or ENTPD6
   Evidence: PMID 15652174, 16752921, 17095758 Closed in the default model.

16. MAR04344, EC 1.3.1.1
   5,6-Dihydrouracil + NAD+ <-> H+ + NADH + uracil  (cytosol)
   Evidence: PMID 1260500

17. MAR04680, EC 2.4.2.3
   2-deoxy-D-ribose-1-phosphate + uracil <-> deoxyuridine + Pi  (cytosol)
   Genes: UPP2 or UPP1
   Evidence: PMID 14038100, 14156740, 6198074, 7838140

18. MAR04641, EC 2.7.1.21
   ATP + deoxyuridine -> ADP + dUMP + H+  (cytosol)
   Genes: TK1
   Evidence: PMID 1063125, 16630572, 3457791 Closed in the default model.

19. MAR04483, EC 2.7.1.21
   ATP + thymidine -> ADP + dTMP + H+  (mitochondria)
   Genes: TK2
   Evidence: PMID 1063125, 14519855, 3457791

20. MAR04516, EC 3.6.1.12
   dCDP + H2O -> dCMP + H+ + Pi  (cytosol)
   Genes: DCTPP1
   Evidence: PMID 6121703

21. MAR04507, EC 3.5.4.12
   dCMP + H2O -> dUMP + NH3  (cytosol)
   Genes: DCTD
   Evidence: PMID 8448179

22. MAR08450, EC 2.7.4.14
   dCDP + dGDP <-> dCMP + dGTP  (cytosol)
   Genes: CMPK1

23. MAR08452, EC 2.7.4.14
   2 dCDP <-> dCMP + dCTP  (cytosol)
   Genes: CMPK1

24. MAR08454, EC 2.7.4.14
   dADP + dCDP <-> dATP + dCMP  (cytosol)
   Genes: CMPK1

25. MAR07160, EC 2.7.7.7
   0.3 dATP + 0.2 dCTP + 0.2 dGTP + 0.3 dTTP -> DNA + PPi  (cytosol)
   Genes: (POLE4 and POLE3) or (POLD1 and POLD3 and POLD2 and POLD4) or (POLA2 and POLA1) or (POLA2 and POLD1 and POLD3 and POLE2 and POLA1 and POLD2 and POLE4 and POLE3 and POLD4 and POLE) or REV3L or POLQ or POLB or POLI or RFC5 or TENT4A or POLK or POLM or POLN or MYBBP1A or POLG or POLL or POLH or POLG2

26. MAR07163, EC 3.1.11.2
   DNA + H2O -> 0.3 dAMP + 0.2 dCMP + 0.2 dGMP + 0.3 dTMP + H+  (cytosol)
   Genes: (RAD1 and RAD9A) or ATRIP or TREX2 or TREX1

27. MAR08456, EC 2.7.4.14
   dCDP + UDP <-> dCMP + UTP  (cytosol)
   Genes: CMPK1

28. MAR08463, EC 2.7.4.14
   CDP + dCDP <-> CTP + dCMP  (cytosol)
   Genes: CMPK1

29. MAR07161, EC 2.7.7.6, 2.7.7.19, 2.7.7.52
   0.18 ATP + 0.3 CTP + 0.34 GTP + 0.18 UTP -> PPi + RNA  (cytosol)
   Genes: (POLR3G or POLR3GL) and (PAPOLA or PAPOLG or TENT2 or PAPOLB) and (TUT7 or TUT4 or TUT1) and POLR2J and POLR3B and POLR2B and POLR3E and POLR1H and POLR1A and POLR2E and POLRMT and POLR2F and POLR3H and POLR2C and POLR2I and MTPAP and POLR1B and POLR3F and POLR1E and POLR2D and POLR2K and POLR3A and POLR3K and POLR2H and POLR2G and POLR3D and POLR1C and POLR2L and POLR2A and POLR3C and POLR1D Closed in the default model.

30. MAR07164, EC 3.1.11.2
   H2O + RNA -> 0.18 AMP + 0.3 CMP + 0.34 GMP + H+ + 0.18 UMP  (cytosol)
   Genes: (RAD1 and RAD9A) or ATRIP or TREX2 or TREX1

31. MAR07863, EC 2.7.4.14
   CDP + UDP <-> CTP + UMP  (cytosol)
   Genes: CMPK1

32. MAR08465, EC 2.7.4.14
   2 CDP <-> CMP + CTP  (cytosol)
   Genes: CMPK1

33. MAR07865, EC 2.7.4.14
   2 UDP <-> UMP + UTP  (cytosol)
   Genes: CMPK1

34. MAR07867, EC 2.7.4.14
   GDP + UDP <-> GTP + UMP  (cytosol)
   Genes: CMPK1

35. MAR07869, EC 2.7.4.14
   dADP + UDP <-> dATP + UMP  (cytosol)
   Genes: CMPK1

36. MAR08469, EC 2.7.4.14
   CDP + dADP <-> CMP + dATP  (cytosol)
   Genes: CMPK1

37. MAR07871, EC 2.7.4.14
   dCDP + UDP <-> dCTP + UMP  (cytosol)
   Genes: CMPK1

38. MAR08471, EC 2.7.4.14
   CDP + dCDP <-> CMP + dCTP  (cytosol)
   Genes: CMPK1

39. MAR07873, EC 2.7.4.14
   dGDP + UDP <-> dGTP + UMP  (cytosol)
   Genes: CMPK1

40. MAR08448, EC 2.7.4.14
   CDP + dGDP <-> CMP + dGTP  (cytosol)
   Genes: CMPK1

41. MAR08467, EC 2.7.4.14
   CDP + UDP <-> CMP + UTP  (cytosol)
   Genes: CMPK1

42. MAR04601, EC 2.7.1.113
   ATP + deoxyguanosine -> ADP + dGMP + H+  (mitochondria)
   Genes: DGUOK
   Evidence: PMID 15748706

43. MAR04633, EC 2.7.1.76
   ATP + deoxyadenosine -> ADP + dAMP + H+  (cytosol)
   Genes: ADA
   Evidence: PMID 11812127, 202960

44. MAR04806, EC 2.1.2.2
   10-formyl-THF + GAR -> H+ + N-formyl-GAR + THF  (cytosol)
   Genes: GART
   Evidence: PMID 11381136, 4084560, 9265631

45. MAR05394, EC 3.5.4.15
   guanosine + H2O -> NH3 + xanthosine  (cytosol)
   Evidence: PMID 10348987, 14725335 Closed in the default model.

46. MAR07162, EC 2.7.7.8
   0.18 ADP + 0.3 CDP + 0.34 GDP + 0.18 UDP -> Pi + RNA  (cytosol)
   Genes: (POLR3G or POLR3GL) and (PAPOLA or PAPOLG or TENT2 or PAPOLB) and (TUT7 or TUT4 or TUT1) and POLR2J and POLR3B and POLR2B and POLR3E and POLR1H and POLR1A and POLR2E and POLRMT and POLR2F and POLR3H and POLR2C and POLR2I and MTPAP and POLR1B and POLR3F and POLR1E and POLR2D and POLR2K and POLR3A and POLR3K and POLR2H and POLR2G and POLR3D and POLR1C and POLR2L and POLR2A and POLR3C and POLR1D

47. MAR07713, EC 3.1.3.5
   AMP + H2O -> adenosine + Pi  (lysosome)
   Genes: NT5C2 or NT5C1A or NT5C3A or NT5C or NT5E or NT5C3B or NT5C1B or NT5M or NT5C1B-RDH14

48. MAR07716, EC 3.1.3.5
   H2O + UMP -> Pi + uridine  (lysosome)
   Genes: NT5C2 or NT5C1A or NT5C3A or NT5C or NT5E or NT5C3B or NT5C1B or NT5M or NT5C1B-RDH14

49. MAR07721, EC 3.1.3.5
   CMP + H2O -> cytidine + Pi  (lysosome)
   Genes: NT5C2 or NT5C1A or NT5C3A or NT5C or NT5E or NT5C3B or NT5C1B or NT5M or NT5C1B-RDH14

50. MAR07725, EC 3.1.3.-
   dTMP + H2O -> Pi + thymidine  (lysosome)
   Genes: NT5C2 or NT5C1A or NT5C3A or NT5C or NT5E or NT5C3B or NT5C1B or NT5M or NT5C1B-RDH14

51. MAR07728, EC 3.1.3.5
   GMP + H2O -> guanosine + Pi  (lysosome)
   Genes: NT5C2 or NT5C1A or NT5C3A or NT5C or NT5E or NT5C3B or NT5C1B or NT5M or NT5C1B-RDH14

52. MAR07800, EC 2.7.4.3
   ADP + GDP -> AMP + GTP  (cytosol)
   Genes: AK5 Closed in the default model.

53. MAR07801, EC 2.7.4.10
   ADP + GDP <-> AMP + GTP  (mitochondria)
   Genes: AK3

54. MAR07802, EC 2.7.4.3
   2 dADP -> dAMP + dATP  (cytosol)
   Genes: AK5 Closed in the default model.

55. MAR07866, EC 2.7.4.14
   2 UDP <-> UMP + UTP  (nucleus)
   Genes: CMPK1

56. MAR07864, EC 2.7.4.14
   CDP + UDP <-> CTP + UMP  (nucleus)
   Genes: CMPK1

57. MAR07885, EC 2.7.4.6
   ADP + CTP <-> ATP + CDP  (nucleus)
   Genes: NME1-NME2 or NME1 or NME2

58. MAR08449, EC 2.7.4.14
   CDP + dGDP <-> CMP + dGTP  (nucleus)
   Genes: CMPK1

59. MAR07874, EC 2.7.4.14
   dGDP + UDP <-> dGTP + UMP  (nucleus)
   Genes: CMPK1

60. MAR07888, EC 2.7.4.6
   ADP + dGTP <-> ATP + dGDP  (nucleus)
   Genes: NME1-NME2 or NME1 or NME2

61. MAR08451, EC 2.7.4.14
   dCDP + dGDP <-> dCMP + dGTP  (nucleus)
   Genes: CMPK1

62. MAR08453, EC 2.7.4.14
   2 dCDP <-> dCMP + dCTP  (nucleus)
   Genes: CMPK1

63. MAR08455, EC 2.7.4.14
   dADP + dCDP <-> dATP + dCMP  (nucleus)
   Genes: CMPK1

64. MAR07870, EC 2.7.4.14
   dADP + UDP <-> dATP + UMP  (nucleus)
   Genes: CMPK1

65. MAR07892, EC 2.7.4.6
   ADP + dATP <-> ATP + dADP  (nucleus)
   Genes: NME1-NME2 or NME1 or NME2

66. MAR08470, EC 2.7.4.14
   CDP + dADP <-> CMP + dATP  (nucleus)
   Genes: CMPK1

67. MAR07868, EC 2.7.4.14
   GDP + UDP <-> GTP + UMP  (nucleus)
   Genes: CMPK1

68. MAR07872, EC 2.7.4.14
   dCDP + UDP <-> dCTP + UMP  (nucleus)
   Genes: CMPK1

69. MAR07891, EC 2.7.4.6
   ADP + dCTP <-> ATP + dCDP  (nucleus)
   Genes: NME1-NME2 or NME1 or NME2

70. MAR08457, EC 2.7.4.14
   dCDP + UDP <-> dCMP + UTP  (nucleus)
   Genes: CMPK1

71. MAR08459, EC 2.7.4.14
   ADP + dCDP <-> ATP + dCMP  (nucleus)
   Genes: CMPK1

72. MAR08460, EC 2.7.4.14
   CDP + dCDP <-> CTP + dCMP  (nucleus)
   Genes: CMPK1

73. MAR08466, EC 2.7.4.14
   2 CDP <-> CMP + CTP  (nucleus)
   Genes: CMPK1

74. MAR08462, EC 2.7.4.14
   dCDP + GDP <-> dCMP + GTP  (nucleus)
   Genes: CMPK1

75. MAR08478, EC 2.7.1.74
   ADP + dCMP + H+ <-> ATP + deoxycytidine  (nucleus)
   Genes: DCK

76. MAR08479, EC 2.7.1.74
   dCMP + H+ + UDP <-> deoxycytidine + UTP  (nucleus)
   Genes: DCK

77. MAR08480, EC 3.5.4.5
   deoxycytidine + H2O -> deoxyuridine + NH3  (nucleus)
   Genes: AICDA Closed in the default model.

78. MAR07884, EC 2.7.4.6
   ADP + UTP <-> ATP + UDP  (nucleus)
   Genes: NME1-NME2 or NME1 or NME2

79. MAR08468, EC 2.7.4.14
   CDP + UDP <-> CMP + UTP  (nucleus)
   Genes: CMPK1

80. MAR08472, EC 2.7.4.14
   CDP + dCDP <-> CMP + dCTP  (nucleus)
   Genes: CMPK1

81. MAR07876, EC 2.7.4.14
   ADP + UDP <-> ATP + UMP  (nucleus)
   Genes: CMPK1

82. MAR08458, EC 2.7.4.14
   ADP + CDP <-> ATP + CMP  (nucleus)
   Genes: CMPK1

83. MAR08464, EC 2.7.4.14
   CDP + GDP <-> CMP + GTP  (nucleus)
   Genes: CMPK1

84. MAR07875, EC 2.7.4.14
   ADP + UDP <-> ATP + UMP  (mitochondria)
   Genes: CMPK2

85. MAR07717
   H2O + UMP -> Pi + uridine  (mitochondria)
   Genes: NT5C2 or NT5C1A or NT5C3A or NT5C or NT5E or NT5C3B or NT5C1B or NT5M or NT5C1B-RDH14

86. MAR07878, EC 2.7.4.6
   ADP + dITP <-> ATP + dIDP  (cytosol)
   Genes: NME1-NME2 or NME3 or NME4 or NME5 or NME7 or NME6 or NME1 or NME2

87. MAR07879, EC 3.6.1.19
   dITP + H2O -> dIMP + H+ + PPi  (cytosol)
   Genes: ITPA

88. MAR07880, EC 3.1.3.-
   dIMP + H2O -> deoxyinosine + Pi  (cytosol)
   Genes: NT5C

89. MAR07881, EC 2.7.4.6
   ADP + dITP <-> ATP + dIDP  (nucleus)
   Genes: NME1-NME2 or NME1 or NME2

90. MAR07882, EC 2.7.4.6
   ADP + GTP <-> ATP + GDP  (nucleus)
   Genes: NME1-NME2 or NME1 or NME2

91. MAR07883, EC 2.7.4.6
   ADP + UTP <-> ATP + UDP  (mitochondria)
   Genes: NME1-NME2 or NME3 or NME4 or NME5 or NME7 or AK9 or NME6 or NME1 or NME2

92. MAR07886, EC 2.7.4.6
   ADP + dTTP <-> ATP + dTDP  (mitochondria)
   Genes: NME1-NME2 or NME3 or NME4 or NME5 or NME7 or AK9 or NME6 or NME1 or NME2

93. MAR07887, EC 2.7.4.6
   ADP + dTTP <-> ATP + dTDP  (nucleus)
   Genes: NME1-NME2 or NME1 or NME2

94. MAR07889, EC 2.7.4.6
   ADP + dUTP <-> ATP + dUDP  (nucleus)
   Genes: NME1-NME2 or NME1 or NME2

95. MAR07890, EC 2.7.4.6
   ADP + dCTP <-> ATP + dCDP  (mitochondria)
   Genes: NME1-NME2 or NME3 or NME4 or NME5 or NME7 or AK9 or NME6 or NME1 or NME2

96. MAR07893, EC 2.7.4.6
   ADP + ITP <-> ATP + IDP  (nucleus)
   Genes: NME1-NME2 or NME1 or NME2

97. MAR08083, EC 3.1.4.35
   cGMP + H2O -> GMP + H+  (nucleus)
   Genes: PDE4A or PDE8A or PDE6C or PDE4C or PDE10A or PDE8B or PDE4D or PDE1A or PDE1B or PDE11A or PDE6A or PDE6B or IL18BP or PDE5A or PDE6H or PDE3B or PDE1C or PDE6D or PDE9A or PDE7B or PDE3A or PDE4B or PDE6G or PDE2A or PDE7A Closed in the default model.

98. MAR08085, EC 3.1.4.17
   cGMP + H2O -> GMP + H+  (Golgi apparatus)
   Genes: PDE4A or PDE8A or PDE6C or PDE4C or PDE10A or PDE8B or PDE4D or PDE1A or PDE1B or PDE11A or PDE6A or PDE6B or IL18BP or PDE5A or PDE6H or PDE3B or PDE1C or PDE6D or PDE9A or PDE7B or PDE3A or PDE4B or PDE6G or PDE2A or PDE7A Closed in the default model.

99. MAR08087, EC 3.1.4.17
   cAMP + H2O -> AMP + H+  (Golgi apparatus)
   Genes: PDE4A or PDE8A or PDE6C or PDE4C or PDE10A or PDE8B or PDE4D or PDE1A or PDE1B or PDE11A or PDE6A or PDE6B or IL18BP or PDE5A or PDE6H or PDE3B or PDE1C or PDE6D or PDE9A or PDE7B or PDE3A or PDE4B or PDE6G or PDE2A or PDE7A Closed in the default model.

100. MAR08443, EC 3.6.1.13
   ADP-glucose + H2O -> AMP + glucose-1-phosphate + 2 H+  (cytosol)
   Genes: NUDT5 or ADPRM or NUDT9

101. MAR08444, EC 3.6.1.13
   ADP-mannose + H2O -> AMP + 2 H+ + mannose-1-phosphate  (cytosol)
   Genes: NUDT5 or ADPRM or NUDT9

102. MAR08445
   ATP + cytidine -> ADP + CMP + H+  (mitochondria)
   Genes: UCK1 or UCK2 or UCKL1

103. MAR08446, EC 3.5.4.5
   cytidine + H2O -> NH3 + uridine  (nucleus)
   Genes: AICDA Closed in the default model.

104. MAR08461, EC 2.7.4.3
   dCDP + GDP -> dCMP + GTP  (cytosol)
   Genes: AK5 Closed in the default model.

105. MAR08473, EC 3.5.4.4
   deoxyadenosine + H2O -> deoxyinosine + NH3  (extracellular)
   Genes: ADA

106. MAR08474, EC 3.6.1.5, 3.6.1.6, 3.6.1.42
   ATP + 2 H2O -> AMP + 2 H+ + 2 Pi  (extracellular)
   Genes: ENTPD2 or ENTPD1 or ENTPD3 or CANT1 or ENTPD5 or ENTPD8 or ENTPD4 or ENTPD6 Closed in the default model.

107. MAR08477
   ADP + dCMP + H+ <-> ATP + deoxycytidine  (mitochondria)
   Genes: DCK

108. MAR08481
   dADP + dGDP -> dATP + dGMP  (mitochondria) Closed in the default model.

109. MAR08482, EC 1.8.1.9
   H+ + NADPH + oxidized thioredoxin -> NADP+ + thioredoxin  (mitochondria)
   Genes: TXNRD2 or TXNRD3 or TXNRD1 Closed in the default model.

110. MAR08483, EC 3.6.1.23
   dUTP + H2O -> dUMP + H+ + PPi  (nucleus)
   Genes: DUT

111. MAR08485, EC 3.6.1.6
   H2O + UDP -> H+ + Pi + UMP  (Golgi apparatus)
   Genes: CANT1 or ENTPD4 or ENTPD6

112. MAR08486, EC 2.4.2.1
   adenosine + Pi <-> adenine + ribose-1-phosphate  (cytosol)
   Genes: PNP

113. MAR08487, EC 3.1.3.5
   H2O + UMP -> Pi + uridine  (extracellular)
   Genes: NT5C3A or NT5E Closed in the default model.

114. MAR08488, EC 3.6.1.19
   H2O + XTP -> H+ + PPi + xanthosine-5-phosphate  (cytosol)
   Genes: ITPA

115. MAR08489, EC 3.6.1.19
   H2O + ITP -> H+ + IMP + PPi  (cytosol)
   Genes: ITPA

116. MAR04640, EC 2.7.4.4, 2.7.4.9
   ATP + dUMP -> ADP + dUDP  (mitochondria)
   Genes: DTYMK
   Evidence: PMID 13363863, 13363863

117. MAR06625, EC 2.7.1.21
   ATP + deoxyuridine -> ADP + dUMP + H+  (mitochondria)
   Genes: TK2

118. MAR06626, EC 3.1.3.-
   dUMP + H2O -> deoxyuridine + Pi  (mitochondria)
   Genes: NT5C or NT5M

Subsystem: Nucleotide metabolism